One subsystem of blankName (QuantitativeBiology/ai-hackathon-humangem), a genome-scale metabolic model of Homo sapiens: 74 reactions and 52 genes.

- H+ + linolenoyl-CoA + NADPH + O2 → (6Z,9Z,12Z,15Z)-octadecatetraenoyl-CoA + 2 H2O + NADP+ in the cytosol. MAR02472 (EC 1.14.19.-), encoded by FADS2 or FADS1 or FADS3.
- (6Z,9Z,12Z,15Z)-octadecatetraenoyl-CoA + H+ + malonyl-CoA → 3-keto-eicosa-8,11,14,17-all-cis-tetraenoyl-CoA + CO2 + CoA in the cytosol. MAR02475 (EC 2.3.1.199), encoded by ELOVL5 or ELOVL1 or ELOVL4 or ELOVL3 or ELOVL7 or ELOVL6 or ELOVL2. PMID 10970790, 10970790. MetaNetX MNXR103792.
- 3-keto-eicosa-8,11,14,17-all-cis-tetraenoyl-CoA + H+ + NADPH → 3(S)-hydroxy-all-cis-8,11,14,17-eicosatetraenoyl-CoA + NADP+ in the cytosol. MAR02478 (EC 1.1.1.330), encoded by HSD17B12. PMID 10970790, 10970790. MetaNetX MNXR103794.
- 3(S)-hydroxy-all-cis-8,11,14,17-eicosatetraenoyl-CoA → eicosa-(2E,8Z,11Z,14Z,17Z)-pentaenoyl-CoA + H2O in the cytosol. MAR02480 (EC 4.2.1.134), encoded by HACD3 or HIGD2A or HACD1 or HACD4 or HACD2. PMID 10970790, 10970790. MetaNetX MNXR103795.
- eicosa-(2E,8Z,11Z,14Z,17Z)-pentaenoyl-CoA + H+ + NADPH → (8Z,11Z,14Z,17Z)-eicosatetraenoyl-CoA + NADP+ in the cytosol. MAR02482 (EC 1.3.1.93), encoded by TECR or TECRL. PMID 10970790, 10970790. MetaNetX MNXR103790.
- (8Z,11Z,14Z,17Z)-eicosatetraenoyl-CoA + H+ + NADPH + O2 → (5Z,8Z,11Z,14Z,17Z)-eicosapentaenoyl-CoA + 2 H2O + NADP+ in the cytosol. MAR02484 (EC 1.14.19.-), encoded by FADS2 or FADS1 or FADS3.
- (5Z,8Z,11Z,14Z,17Z)-eicosapentaenoyl-CoA + H+ + malonyl-CoA → 3-oxo-docosa-7,10,13,16,19-all-cis-pentaenoyl-CoA + CO2 + CoA in the cytosol. MAR02486 (EC 2.3.1.199), encoded by ELOVL5 or ELOVL1 or ELOVL4 or ELOVL3 or ELOVL7 or ELOVL6 or ELOVL2. PMID 10970790, 10970790. MetaNetX MNXR103797.
- 3-oxo-docosa-7,10,13,16,19-all-cis-pentaenoyl-CoA + H+ + NADPH → 3(S)-hydroxy-docosa-7,10,13,16,19-all-cis-pentaenoyl-CoA + NADP+ in the cytosol. MAR02489 (EC 1.1.1.330), encoded by HSD17B12. PMID 10970790, 10970790. MetaNetX MNXR103798.
- 3(S)-hydroxy-docosa-7,10,13,16,19-all-cis-pentaenoyl-CoA → 2-trans-7,10,13,16,19-all-cis-docosahexaenoyl-CoA + H2O in the cytosol. MAR02491 (EC 4.2.1.134), encoded by HACD3 or HIGD2A or HACD1 or HACD4 or HACD2. PMID 10970790, 10970790. MetaNetX MNXR103799.
- 2-trans-7,10,13,16,19-all-cis-docosahexaenoyl-CoA + H+ + NADPH → (7Z,10Z,13Z,16Z,19Z)-docosapentaenoyl-CoA + NADP+ in the cytosol. MAR02493 (EC 1.3.1.93), encoded by TECR or TECRL. PMID 10970790, 10970790. MetaNetX MNXR103796.
- (7Z,10Z,13Z,16Z,19Z)-docosapentaenoyl-CoA + H+ + NADPH + O2 → (4Z,7Z,10Z,13Z,16Z,19Z)-docosahexaenoyl-CoA + 2 H2O + NADP+ in the cytosol. MAR02495, no gene assigned.
- (7Z,10Z,13Z,16Z,19Z)-docosapentaenoyl-CoA + H+ + malonyl-CoA → CO2 + CoA + 3-oxo-all-cis-6,9,12,15,18-tetracosapentaenoyl-CoA in the cytosol. MAR02497 (EC 2.3.1.199), encoded by ELOVL5 or ELOVL1 or ELOVL4 or ELOVL3 or ELOVL7 or ELOVL6 or ELOVL2. PMID 10970790, 10970790. MetaNetX MNXR103801.
- H+ + NADPH + 3-oxo-all-cis-6,9,12,15,18-tetracosapentaenoyl-CoA → 3(S)-hydroxy-tetracosa-9,12,15,18,21-all-cis-pentaenoyl-CoA + NADP+ in the cytosol. MAR02499 (EC 1.1.1.330), encoded by HSD17B12. PMID 10970790, 10970790. MetaNetX MNXR103802.
- 3(S)-hydroxy-tetracosa-9,12,15,18,21-all-cis-pentaenoyl-CoA → 2-trans-9,12,15,18,21-all-cis-tetracosahexaenoyl-CoA + H2O in the cytosol. MAR02501 (EC 4.2.1.134), encoded by HACD3 or HIGD2A or HACD1 or HACD4 or HACD2. PMID 10970790, 10970790. MetaNetX MNXR103803.
- 2-trans-9,12,15,18,21-all-cis-tetracosahexaenoyl-CoA + H+ + NADPH → (9Z,12Z,15Z,18Z,21Z)-tetracosapentaenoyl-CoA + NADP+ in the cytosol. MAR02503 (EC 1.3.1.93), encoded by TECR or TECRL. PMID 10970790, 10970790. MetaNetX MNXR103800.
- (9Z,12Z,15Z,18Z,21Z)-tetracosapentaenoyl-CoA + H+ + NADH + O2 → (6Z,9Z,12Z,15Z,18Z,21Z)-tetracosahexaenoyl-CoA + 2 H2O + NAD+ in the cytosol. MAR02505 (EC 1.14.19.3), encoded by FADS2 or FADS1 or FADS3.
- (8Z,11Z,14Z,17Z)-eicosatetraenoyl-CoA + H+ + malonyl-CoA → 3-oxo-docosa-10,13,16,19-all-cis-tetraenoyl-CoA + CO2 + CoA in the cytosol. MAR02515 (EC 2.3.1.199), encoded by ELOVL5 or ELOVL1 or ELOVL4 or ELOVL3 or ELOVL7 or ELOVL6 or ELOVL2. PMID 10970790, 10970790. MetaNetX MNXR103821.
- 3-oxo-docosa-10,13,16,19-all-cis-tetraenoyl-CoA + H+ + NADPH → 3(S)-hydroxy-docosa-10,13,16,19-all-cis-tetraenoyl-CoA + NADP+ in the cytosol. MAR02516 (EC 1.1.1.330), encoded by HSD17B12. PMID 10970790, 10970790. MetaNetX MNXR103822.
- 3(S)-hydroxy-docosa-10,13,16,19-all-cis-tetraenoyl-CoA → H2O + trans,cis,cis,cis,cis-2,10,13,16,19-docosapentaenoyl-CoA in the cytosol. MAR02518 (EC 4.2.1.134), encoded by HACD3 or HIGD2A or HACD1 or HACD4 or HACD2. PMID 10970790, 10970790. MetaNetX MNXR103823.
- H+ + NADPH + trans,cis,cis,cis,cis-2,10,13,16,19-docosapentaenoyl-CoA → 10,13,16,19-docosatetraenoyl-CoA + NADP+ in the cytosol. MAR02520 (EC 1.3.1.93), encoded by TECR or TECRL. PMID 10970790, 10970790. MetaNetX MNXR103820.
- 10,13,16,19-docosatetraenoyl-CoA + H+ + malonyl-CoA → 3-oxo-tetracosa-12,15,18,21-all-cis-tetraenoyl-CoA + CO2 + CoA in the cytosol. MAR02522 (EC 2.3.1.199), encoded by ELOVL5 or ELOVL1 or ELOVL4 or ELOVL3 or ELOVL7 or ELOVL6 or ELOVL2. PMID 10970790, 10970790. MetaNetX MNXR103825.
- 3-oxo-tetracosa-12,15,18,21-all-cis-tetraenoyl-CoA + H+ + NADPH → 3(S)-hydroxy-tetracosa-12,15,18,21-all-cis-tetraenoyl-CoA + NADP+ in the cytosol. MAR02524 (EC 1.1.1.330), encoded by HSD17B12. PMID 10970790, 10970790. MetaNetX MNXR103826.
- 3(S)-hydroxy-tetracosa-12,15,18,21-all-cis-tetraenoyl-CoA → H2O + trans,cis,cis,cis,cis-2,12,15,18,21-tetracosapentaenoyl-CoA in the cytosol. MAR02526 (EC 4.2.1.134), encoded by HACD3 or HIGD2A or HACD1 or HACD4 or HACD2. PMID 10970790, 10970790. MetaNetX MNXR103827.
- H+ + NADPH + trans,cis,cis,cis,cis-2,12,15,18,21-tetracosapentaenoyl-CoA → 12,15,18,21-tetracosatetraenoyl-CoA + NADP+ in the cytosol. MAR02528 (EC 1.3.1.93), encoded by TECR or TECRL. PMID 10970790, 10970790. MetaNetX MNXR103824.
- (6Z,9Z,12Z,15Z,18Z,21Z)-tetracosahexaenoyl-CoA + FAD → delta2-THA-CoA + FADH2 in the peroxisome. MAR02510 (EC 1.3.3.6), encoded by ACOX3 or ACOX1. PMID 11734209, 11734209.
- delta2-THA-CoA + H2O → 3-hydroxy-THA-CoA in the peroxisome. MAR02511 (EC 4.2.1.17), encoded by HADHA and EHHADH and ECI1 and ECI2. PMID 11734209, 11734209.
- 3-hydroxy-THA-CoA + NAD+ → 3-keto-THA-CoA + H+ + NADH in the peroxisome. MAR02512 (EC 1.1.1.35, 1.1.1.211), encoded by ACAA1 and EHHADH and HSD17B4. PMID 11734209, 11734209.
- 3-keto-THA-CoA + CoA → (4Z,7Z,10Z,13Z,16Z,19Z)-docosahexaenoyl-CoA + acetyl-CoA in the peroxisome. (4Z,7Z,10Z,13Z,16Z,19Z)-docosahexaenoyl-CoA:acetyl-CoA C-acyltransferase (EC 2.3.1.16), encoded by ACAA1 and MYO5B. PMID 11734209, 11734209. KEGG R07937.
- H+ + linolenoyl-CoA + malonyl-CoA → 3-oxoeicosa-cis,cis,cis-11,14,17-trienoyl-CoA + CO2 + CoA in the cytosol. MAR02530 (EC 2.3.1.199), encoded by ELOVL5 or ELOVL1 or ELOVL4 or ELOVL3 or ELOVL7 or ELOVL6 or ELOVL2. PMID 10970790, 10970790. MetaNetX MNXR103812.
- 3-oxoeicosa-cis,cis,cis-11,14,17-trienoyl-CoA + H+ + NADPH → (3S)-hydroxy-eicosa-cis,cis,cis-11,14,17-trienoyl-CoA + NADP+ in the cytosol. MAR02533 (EC 1.1.1.330), encoded by HSD17B12. PMID 10970790, 10970790. MetaNetX MNXR103813.
- (3S)-hydroxy-eicosa-cis,cis,cis-11,14,17-trienoyl-CoA → H2O + trans,cis,cis,cis-2,11,14,17-eicosatetraenoyl-CoA in the cytosol. MAR02535 (EC 4.2.1.134), encoded by HACD3 or HIGD2A or HACD1 or HACD4 or HACD2. PMID 10970790, 10970790. MetaNetX MNXR103814.
- H+ + NADPH + trans,cis,cis,cis-2,11,14,17-eicosatetraenoyl-CoA → (11Z,14Z,17Z)-eicosatrienoyl-CoA + NADP+ in the cytosol. MAR02537 (EC 1.3.1.93), encoded by TECR or TECRL. PMID 10970790, 10970790. MetaNetX MNXR103815.
- (11Z,14Z,17Z)-eicosatrienoyl-CoA + H+ + malonyl-CoA → 3-oxo-docosa-13,16,19-all-cis-trienoyl-CoA + CO2 + CoA in the cytosol. MAR02540 (EC 2.3.1.199), encoded by ELOVL5 or ELOVL1 or ELOVL4 or ELOVL3 or ELOVL7 or ELOVL6 or ELOVL2. PMID 10970790, 10970790. MetaNetX MNXR103821.
- 3-oxo-docosa-13,16,19-all-cis-trienoyl-CoA + H+ + NADPH → 3(S)-hydroxy-docosa-13,16,19-all-cis-trienoyl-CoA + NADP+ in the cytosol. MAR02541 (EC 1.1.1.330), encoded by HSD17B12. PMID 10970790, 10970790. MetaNetX MNXR103822.
- 3(S)-hydroxy-docosa-13,16,19-all-cis-trienoyl-CoA → H2O + trans,cis,cis,cis-2,13,16,19-docosatetraenoyl-CoA in the cytosol. MAR02542 (EC 4.2.1.134), encoded by HACD3 or HIGD2A or HACD1 or HACD4 or HACD2. PMID 10970790, 10970790. MetaNetX MNXR103823.
- H+ + NADPH + trans,cis,cis,cis-2,13,16,19-docosatetraenoyl-CoA → 13,16,19-docosatrienoyl-CoA + NADP+ in the cytosol. MAR02543 (EC 1.3.1.93), encoded by TECR or TECRL. PMID 10970790, 10970790. MetaNetX MNXR103820.
- EPA + O2 → 5(S)-HpEPE in the cytosol. MAR02544 (EC 1.13.11.34), encoded by ALOX5. PMID 10617998. MetaNetX MNXR103921.
- 5(S)-HEPE + H2O ⇌ 5(S)-HpEPE + 2 H+ in the cytosol. MAR02545, no gene assigned. PMID 6330066. MetaNetX MNXR103927.
- 5(S)-HpEPE ⇌ H2O + leukotriene A5 in the cytosol. MAR02549, no gene assigned. PMID 8847485. MetaNetX MNXR103922.
- H2O + leukotriene A5 → 5,12-dihydroxy-(6E)-LTB5 in the cytosol. MAR02550, no gene assigned. PMID 8847485. MetaNetX MNXR103926.
- H2O + leukotriene A5 ⇌ leukotriene B5 in the cytosol. MAR02551 (EC 3.3.2.6), encoded by LTA4H. PMID 6330066, 6096400. MetaNetX MNXR103925.
- H+ + leukotriene B5 + NADPH + O2 → 20-hydroxy-LTB5 + H2O + NADP+ in the cytosol. MAR02553 (EC 1.14.13.30), encoded by CYP4F11 or CYP4F22 or CYP4F2 or CYP4F8 or CYP4F3. PMID 8847485. MetaNetX MNXR103937.
- GSH + leukotriene A5 ⇌ leukotriene C5 in the cytosol. MAR02552 (EC 4.4.1.20), encoded by LTC4S. PMID 6096400, 6330066. MetaNetX MNXR103929.
- H2O + leukotriene C5 ⇌ glutamate + leukotriene D5 in the cytosol. MAR02556 (EC 2.3.2.2), encoded by GGT5 or GGT1 or GGTLC2 or GGT7 or GGT6 or GGTLC3. PMID 6096400, 6330066. MetaNetX MNXR103928.
- 5(S)-HEPE + NADP+ ⇌ 5-oxo-EPE + H+ + NADPH in the cytosol. MAR02546 (EC 1.1.1.184), encoded by DHRS4 or CBR1 or CBR3. PMID 8847485. MetaNetX MNXR103935.
- 5(S)-HEPE + NADP+ ⇌ 5-oxo-EPE + H+ + NADPH in the peroxisome. MAR02548 (EC 1.1.1.184), encoded by DHRS4 or CBR1 or CBR3. PMID 8847485. MetaNetX MNXR103935.
- H+ + leukotriene B5 + NADPH + O2 → 20-hydroxy-LTB5 + H2O + NADP+ in the endoplasmic reticulum. MAR02555 (EC 1.14.13.30), encoded by CYP4F11 or CYP4F22 or CYP4F2 or CYP4F8 or CYP4F3. PMID 8847485. MetaNetX MNXR103937.
- EPA + O2 → 15(R)-HpEPE in the cytosol. MAR02557 (EC 1.14.99.1), encoded by PTGS2 or PTGS1. PMID 11034610. MetaNetX MNXR103923.
- 15(R)-HpEPE → 15(S)-HpEPE in the cytosol. MAR02558, no gene assigned.
- 15(S)-HEPE + H2O ⇌ 15(S)-HpEPE + 2 H+ in the cytosol. MAR02559, no gene assigned. PMID 11034610. MetaNetX MNXR103924.
- 15(R)-HEPE + H2O ⇌ 15(R)-HpEPE + 2 H+ in the cytosol. MAR02560, no gene assigned.
- 15(R)-HEPE + O2 → 5(S),6(S)-epoxy-15(R)-HEPE + H2O in the cytosol. MAR02561 (EC 1.13.11.34), encoded by ALOX5. MetaNetX MNXR103931.
- 5(S),6(S)-epoxy-15(R)-HEPE + H2O → 15-epi-lipoxin B5 in the cytosol. MAR02562 (EC 3.3.2.9, 3.3.2.10), encoded by EPHX2 or EPHX1. PMID 11034610. MetaNetX MNXR103933.
- 5(S),6(S)-epoxy-15(R)-HEPE + H2O → 15-epi-lipoxin A5 in the cytosol. MAR02563 (EC 3.3.2.9, 3.3.2.10), encoded by EPHX2 or EPHX1. PMID 11034610. MetaNetX MNXR103934.
- EPA + O2 → 5(S)-HpEPE in the nucleus. MAR02565 (EC 1.13.11.34), encoded by ALOX5. PMID 10617998. MetaNetX MNXR103921.
- EPA + O2 → 15(R)-HpEPE in the nucleus. MAR02566 (EC 1.14.99.1), encoded by PTGS2 or PTGS1. PMID 11034610. MetaNetX MNXR103923.
- 15(R)-HEPE + H2O ⇌ 15(R)-HpEPE + 2 H+ in the nucleus. MAR02567, no gene assigned.
- 15(R)-HEPE + O2 → 5(S),6(S)-epoxy-15(R)-HEPE + H2O in the nucleus. MAR02568 (EC 1.13.11.34), encoded by ALOX5. PMID 11034610. MetaNetX MNXR103931.
- EPA + O2 → 15(R)-HpEPE in the endoplasmic reticulum. MAR02570 (EC 1.14.99.1), encoded by PTGS2 or PTGS1. PMID 11034610. MetaNetX MNXR103923.
- 15(R)-HEPE + H2O ⇌ 15(R)-HpEPE + 2 H+ in the endoplasmic reticulum. MAR02571, no gene assigned.
- 15(R)-HEPE + O2 → 5(S),6(S)-epoxy-15(R)-HEPE + H2O in the endoplasmic reticulum. MAR02572 (EC 1.13.11.34), encoded by ALOX5. PMID 11034610. MetaNetX MNXR103931.
- 5(S),6(S)-epoxy-15(R)-HEPE + H2O → 15-epi-lipoxin A5 in the endoplasmic reticulum. MAR02573 (EC 3.3.2.9, 3.3.2.10), encoded by EPHX2 or EPHX1. PMID 11034610. MetaNetX MNXR103934.
- 5(S),6(S)-epoxy-15(R)-HEPE + H2O → 15-epi-lipoxin B5 in the endoplasmic reticulum. MAR02574 (EC 3.3.2.9, 3.3.2.10), encoded by EPHX2 or EPHX1. PMID 11034610. MetaNetX MNXR103933.
- EPA + O2 → 15(R)-HpEPE in the peroxisome. MAR02576 (EC 1.14.99.1), encoded by PTGS2 or PTGS1. PMID 11034610. MetaNetX MNXR103923.
- 15(R)-HEPE + H2O ⇌ 15(R)-HpEPE + 2 H+ in the peroxisome. MAR02577, no gene assigned.
- 15(R)-HEPE + O2 → 5(S),6(S)-epoxy-15(R)-HEPE + H2O in the peroxisome. MAR02578 (EC 1.13.11.34), encoded by ALOX5. MetaNetX MNXR103931.
- 5(S),6(S)-epoxy-15(R)-HEPE + H2O → 15-epi-lipoxin A5 in the peroxisome. MAR02579 (EC 3.3.2.9, 3.3.2.10), encoded by EPHX2 or EPHX1. PMID 11034610. MetaNetX MNXR103934.
- 5(S),6(S)-epoxy-15(R)-HEPE + H2O → 15-epi-lipoxin B5 in the peroxisome. MAR02580 (EC 3.3.2.9, 3.3.2.10), encoded by EPHX2 or EPHX1. PMID 11034610. MetaNetX MNXR103933.
- EPA + H+ + NADPH + 2 O2 → H2O + NADP+ + PGH3 in the cytosol. MAR02581 (EC 1.14.99.1), encoded by PTGS2 or PTGS1 or TBCB.
- PGH3 ⇌ prostaglandin E3 in the cytosol. MAR02583 (EC 5.3.99.3), encoded by PTGES3 or PTGES2 or PTGES. PMID 12234478. MetaNetX MNXR103930.
- EPA + H+ + NADPH + 2 O2 → H2O + NADP+ + PGH3 in the nucleus. MAR02582 (EC 1.14.99.1), encoded by PTGS2 or PTGS1 or TBCB.
- PGH3 ⇌ prostaglandin E3 in the nucleus. MAR02584 (EC 5.3.99.3), encoded by PTGES3 or PTGES2 or PTGES. PMID 12234478. MetaNetX MNXR103930.
- (18R)-HEPE + O2 → 5,6-epoxy,(18R)-HEPE + H2O in the cytosol. MAR02586 (EC 1.13.11.34), encoded by ALOX5. PMID 11034610. MetaNetX MNXR103936.
- 5,12,18R-TriHEPE ⇌ 5,6-epoxy,(18R)-HEPE + H2O in the cytosol. MAR02587, no gene assigned. PMID 11034610. MetaNetX MNXR103932.

Subsystem: Omega-3 fatty acid metabolism